Model Exported from COBRA Toolbox (pwendering/COMMIT): genome-scale metabolic model of an organism or community that the file does not name
File Soil736.xml in the GitHub repository pwendering/COMMIT.

The model has 2355 reactions, 1321 metabolites and 1362 genes. Metabolites by compartment: cytosol 1116, extracellular space 205.
The model file names no subsystems; reactions are grouped by the subsystem or pathway that their identifiers have in BiGG, VMH, KEGG or MetaCyc, so a group may be only a fragment of its pathway.

Subsystems (reactions, genes):
- Reactions with no subsystem: 1895, 1265
- Transport: 355, 328
- Exchange and demand reactions: 95, 0
- factor 420 biosynthesis: 2, 2
- lupulone and humulone biosynthesis: 1, 1
- glycogen degradation II: 1, 1
- superpathway of allantoin degradation in yeast: 1, 2
- D-erythronate degradation II: 1, 1
- D-erythronate degradation I: 1, 1
- Pyruvate metabolism: 1, 1
- Butanoate metabolism: 1, 2
- ectoine degradation: 1, 1

Biomass reaction BIOMASS_Reaction: 0.00650293 Fe2+ + 0.214074 L-Proline + 0.000557809 Coenzyme A + 0.139553 UTP + 0.00504062 Calcium + 0.0917461 L-Histidine + 0.436303 L-Leucine + 0.245675 L-Threonine + 0.233442 L-Asparagine + 0.000330231 Zinc + 0.000215957 S-Adenosyl-L-methionine + 0.000215957 Pyridoxal 5'-phosphate + 0.000215957 5,10-Methylenetetrahydrofolate + 0.00756142 Fe3+ + 0.409798 L-Valine + 47.0666 H2O + 9.68419e-05 Menaquinol 8 + 0.000669178 Mn2+ + 0.281354 L-Isoleucine + 0.000215957 10-Formyltetrahydrofolate + 0.000215957 Thiamine diphosphate + 0.000215957 Riboflavin + 0.0253397 DATP + 0.59329 Glycine + 52.4155 ATP + 0.497466 L-Alanine + 0.000215957 Flavin adenine dinucleotide oxidized + 0.0261638 DGTP + 0.0261638 DCTP + 0.254849 L-Glutamine + 0.0253397 DTTP + 0.233442 L-Aspartate + 0.00504062 Chloride + 0.000432883 Nicotinamide adenine dinucleotide phosphate + 0.208303 GTP + 0.208977 L-Serine + 0.0886878 L-Cysteine + 0.004201 Sulfate + 0.148832 L-Methionine + 0.129292 CTP + 0.000686609 Cu2+ + 0.00840103 Magnesium + 0.286451 L-Arginine + 0.133541 L-Tyrosine + 0.332324 L-Lysine + 0.000215957 5,6,7,8-Tetrahydrofolate + 0.00177318 Nicotinamide adenine dinucleotide + 0.254849 L-Glutamate + 9.68419e-05 Co2+ + 0.0550478 L-Tryptophan + 0.189029 Potassium + 0.179414 L-Phenylalanine + 0.0968419 Undecaprenyl-diphospho-N-acetylmuramoyl-(N-acetylglucosamine)-L-ala-D-glu-meso-2,6-diaminopimeloyl-D-ala-D-ala => 52.2462 H+ + 0.749462 Diphosphate + 52.2462 ADP + 52.242 Phosphate + Biomass